ISOBILE-BIOSYN in an organism or community that the file does not name
Subsystem of C_beijerinckii_791 (DriesClose/Validation-PaRMMoSaHN), a genome-scale metabolic model of an organism or community that the file does not name. It holds 6 reactions and 4 genes.

reaction | equation | compartment | EC | gene rule | PMID
rxn02890_c0: 3alpha-Hydroxy-5beta-cholanate:NAD+ oxidoreductase | NAD + Lithocholate <-> H+ + NADH + 3-Oxo-5beta-cholanate | cytosol | 1.1.1.52 | HFBJIN_05825 | -
rxn23106_c0: lithocholate dehydrogenase | NADP + Lithocholate <-> H+ + NADPH + 3-Oxo-5beta-cholanate | cytosol | 1.1.1.392 | HFBJIN_05825 or HFBJIN_17465 | -
rxn41954_c0: 3beta-hydroxycholanate 3-dehydrogenase (NAD+) forming isoLCA | NAD + Isolithocholate <-> H+ + NADH + 3-Oxo-5beta-cholanate | cytosol | 1.1.1.391 | HFBJIN_05825 or HFBJIN_12485 or HFBJIN_19930 | -
rxn42927_c0: 3beta-hydroxycholanate 3-dehydrogenase (NAD+) forming isoDCA | NAD + 3beta,12alpha-dihydroxy-5beta-cholan-24-oate <-> H+ + NADH + (5beta,12alpha)-12-hydroxy-3-oxocholan-24-oate | cytosol | 1.1.1.391 | HFBJIN_05825 or HFBJIN_12485 or HFBJIN_19930 | -
rxn44816_c0: 3alpha-hydroxycholanate dehydrogenase (NADP+) utilizing DCA | NADP + Deoxycholate <-> H+ + NADPH + (5beta,12alpha)-12-hydroxy-3-oxocholan-24-oate | cytosol | 1.1.1.392 | HFBJIN_05825 or HFBJIN_17465 | -
rxn45097_c0: 3alpha-hydroxycholanate dehydrogenase (NAD+) utilizing DCA | NAD + Deoxycholate <-> H+ + NADH + (5beta,12alpha)-12-hydroxy-3-oxocholan-24-oate | cytosol | 1.1.1.52 | HFBJIN_05825 | -